936548.0 (lanl/friendlyNets): Reactions with no subsystem (part 2 of 2)
Organism: Actinomyces sp. ICM47
187 reactions and 173 genes.

84. fatty-acid--CoA ligase (octadecenoate)
   ATP + CoA + octadecenoate -> Octadecenoyl-CoA + PPi + AMP  (cytosol)
   Genes: EJG15565.1 or EJG14325.1 or EJG14689.1 or EJG15643.1 or EJG15871.1 or EJG15623.1

85. 1-tetradecanoyl-sn-glycerol 3-phosphate O-acyltransferase (n-C14:0), EC 2.3.1.51
   Myristoyl-ACP + 1-tetradecanoyl-sn-glycerol 3-phosphate + H+ -> ACP + 1,2-ditetradecanoyl-sn-glycerol 3-phosphate  (cytosol)
   Genes: EJG15866.1 or EJG14775.1

86. CDP-diacylglycerol synthetase (n-C14:0), EC 2.7.7.41
   CTP + 1,2-ditetradecanoyl-sn-glycerol 3-phosphate -> PPi + H+ + CDP-1,2-ditetradecanoylglycerol  (cytosol)
   Genes: EJG14780.1

87. isohexadecanoyl-phosphatidate cytidylyltransferase, EC 2.7.7.41
   1,2-diisohexadecanoyl-sn-glycerol 3-phosphate + CTP -> CDP-1,2-diisohexadecanoylglycerol + PPi + H+  (cytosol)
   Genes: EJG14780.1

88. Lactose galactohydrolase, EC 3.2.1.108, 3.2.1.23
   LACT + H2O <-> Galactose + D-Glucose  (cytosol)
   Genes: EJG14195.1 or EJG15885.1 or EJG15321.1

89. Maltodextrin glucosidase (maltotetraose)
   H2O + Maltotetraose <-> D-Glucose + Amylotriose  (cytosol)
   Genes: EJG15032.1

90. Maltodextrin glucosidase (maltoheptaose)
   Maltoheptaose + H2O <-> D-Glucose + Maltohexaose  (cytosol)
   Genes: EJG15032.1

91. Amylomaltase (maltohexaose), EC 2.4.1.25
   Maltose + Maltohexaose <-> D-Glucose + Maltoheptaose  (cytosol)
   Genes: EJG14760.1

92. Maltodextrin phosphorylase (maltohexaose)
   Phosphate + Maltohexaose <-> Glucose-1-phosphate + Maltopentaose  (cytosol)
   Genes: EJG16147.1

93. Maltodextrin phosphorylase (maltopentaose)
   Maltopentaose + Phosphate <-> Glucose-1-phosphate + Maltotetraose  (cytosol)
   Genes: EJG16147.1

94. 1,4-alpha-glucan-branching enzyme
   Glycogen + Phosphate <-> glycogen(n-1) + Glucose-1-phosphate  (cytosol)
   Genes: EJG16147.1

95. Methyltransferase, EC 2.1.1.-
   S-Adenosyl-L-methionine + Tetrahydropteroyltri-L-glutamate -> S-Adenosyl-homocysteine + 5-Methyltetrahydropteroyltri-L-glutamate + H+  (cytosol)
   Genes: EJG14582.1

96. CDP-diacylglycerol synthetase (n-C14:1), EC 2.7.7.41
   1,2-ditetradec-7-enoyl-sn-glycerol 3-phosphate + CTP -> CDP-1,2-ditetradec-7-enoylglycerol + PPi + H+  (cytosol)
   Genes: EJG14780.1

97. NADH dehydrogenase (menaquinone-8 & 0 protons), EC 1.6.5.3
   Menaquinone 8 + NADH + H+ -> Menaquinol 8 + NAD  (cytosol)
   Genes: EJG15574.1

98. dihydroorotic acid (menaquinone-8), EC 1.3.3.1
   S-Dihydroorotate + Menaquinone 8 -> Orotate + Menaquinol 8  (cytosol)
   Genes: EJG14805.1

99. NAD kinase (dTTP), EC 2.7.1.23
   TTP + NAD -> dTDP + NADP + H+  (cytosol)
   Genes: EJG14314.1

100. methionyl aminopeptidase
   gly-pro-L + H2O -> L-Proline + Glycine  (cytosol)
   Genes: EJG14766.1 or EJG14406.1 or EJG15939.1 or EJG15566.1 or EJG14261.1

101. proline oxidase, EC 1.5.1.2
   L-Proline + Ubiquinone-8 -> H+ + 1-Pyrroline-5-carboxylate + Ubiquinol-8  (cytosol)
   Genes: EJG15648.1

102. FACOAL150(anteiso), EC 6.2.1.3
   fa4 + ATP + CoA -> fa4coa + PPi + AMP  (cytosol)
   Genes: EJG15565.1 or EJG14325.1 or EJG14689.1 or EJG15643.1 or EJG15871.1 or EJG15623.1

103. isotetradecanoyl-phosphatidate cytidylyltransferase, EC 2.7.7.41
   1,2-diisotetradecanoyl-sn-glycerol 3-phosphate + CTP -> CDP-1,2-diisotetradecanoylglycerol + PPi + H+  (cytosol)
   Genes: EJG14780.1

104. lactate oxidation, EC 1.1.2.3
   L-Lactate + Ubiquinone-8 -> Pyruvate + Ubiquinol-8  (cytosol)
   Genes: EJG14677.1

105. UTP:pyruvate 2-O-phosphotransferase, EC 2.7.1.40
   UTP + Pyruvate -> UDP + Phosphoenolpyruvate + H+  (cytosol)
   Genes: EJG14949.1

106. CTP:pyruvate 2-O-phosphotransferase, EC 2.7.1.40
   Pyruvate + CTP -> Phosphoenolpyruvate + H+ + CDP  (cytosol)
   Genes: EJG14949.1

107. 2-Acetolactate pyruvate-lyase (carboxylating), EC 2.2.1.6
   Pyruvate + 2-Hydroxyethyl-ThPP -> TPP + ALCTT  (cytosol)

108. (S)-2-Aceto-2-hydroxybutanoate pyruvate-lyase (carboxylating), EC 2.2.1.6
   2-Oxobutyrate + 2-Hydroxyethyl-ThPP <-> TPP + 2-Aceto-2-hydroxybutanoate  (cytosol)
   Genes: EJG14234.1 and EJG14233.1

109. pyruvate carboxylase
   H2O + ATP + CO2 + Pyruvate -> ADP + Phosphate + Oxaloacetate + 2 H+  (cytosol)

110. Undecaprenyl-diphospho-N-acetylmuramoyl-(N-acetylglucosamine)-, EC 6.3.1.2
   Undecaprenyl-diphospho-N-acetylmuramoyl-(N-acetylglucosamine)-L-alanyl-D-glutamyl-L-lysyl-D-alanyl-D-alanine + ATP + NH3 -> Undecaprenyl-diphospho-N-acetylmuramoyl-(N-acetylglucosamine)-L-alanyl-D-glutaminyl-L-lysyl-D-alanyl-D-alanine + ADP + Phosphate + H+  (cytosol)
   Genes: EJG15627.1 or EJG15177.1 or EJG14520.1

111. guanylate kinase (GMP:dATP)
   dATP + H+ + GMP <-> dADP + GDP  (cytosol)
   Genes: EJG15198.1

112. Isomaltose 6-alpha-D-glucanohydrolase, EC 3.2.1.10
   Brachiose + H2O -> 2 D-Glucose  (cytosol)
   Genes: EJG15032.1

113. RNA transcription
   -> RNA transcription  (cytosol)
   Genes: (EJG14277.1 or EJG14279.1) and EJG14921.1 and (EJG14214.1 or EJG15655.1) and EJG14781.1 and EJG15314.1 and (EJG14277.1 or EJG14279.1) and EJG15550.1

114. murein D,D-carboxypeptidase (murein5p4p) (periplasm), EC 3.4.16.4
   two linked disacharide pentapeptide and tetrapeptide murein units (uncrosslinked, middle of chain) + H2O <-> D-Alanine + two linked disacharide tetrapeptide murein units (uncrosslinked, middle of chain)  (cytosol)
   Genes: EJG14707.1

115. murein D,D-carboxypeptidase (murein5px4p) (periplasm), EC 3.4.16.4
   two disacharide linked murein units, pentapeptide crosslinked tetrapeptide (A2pm->D-ala) (middle of chain) + H2O <-> D-Alanine + two disacharide linked murein units, tetrapeptide corsslinked tetrapeptide (A2pm->D-ala) (middle of chain)  (cytosol)
   Genes: EJG14707.1

116. D-alanine-poly(phosphoribitol) ligase, EC 6.1.1.13
   45 ATP + 45 D-Alanine + Prenol-45n teichoic acid -> 45 PPi + 45 AMP + 90 H+ + Prenol-45n teichoic acid-alanine substituted  (cytosol)

117. stearoyl-lipoteichoic acid synthesis (n=24), unlinked, D-alanine substituted
   24 ATP + 24 D-Alanine + Stearoyllipoteichoic acid (n=24), linked, unsubstituted -> 24 PPi + 24 AMP + 48 H+ + Stearoyllipoteichoic acid (n=24), linked, D-alanine substituted  (cytosol)

118. murein D,D-endopeptidase (murein4px4p) (periplasm)
   two disacharide linked murein units, tetrapeptide corsslinked tetrapeptide (A2pm->D-ala) (middle of chain) + H2O <-> two linked disacharide tetrapeptide murein units (uncrosslinked, middle of chain)  (cytosol)
   Genes: EJG14707.1

119. Lysophospholipase L1 (2-acylglycerophosphotidate, n-C14:1) (periplasm), EC 3.1.1.5
   1-tetradec-7-enoyl-sn-glycerol 3-phosphate + H2O -> tetradecenoate + 2 H+ + Glycerol-3-phosphate  (cytosol)
   Genes: EJG14624.1 or EJG14222.1

120. CDP-diacylglycerol synthetase (n-C12:0), EC 2.7.7.41
   1,2-didodecanoyl-sn-glycerol 3-phosphate + CTP -> CDP-1,2-didodecanoylglycerol + PPi + H+  (cytosol)
   Genes: EJG14780.1

121. Acetyl-CoA:maltose O-acetyltransferase, EC 2.3.1.79
   Acetyl-CoA + Maltose -> Acetyl-maltose + CoA  (cytosol)
   Genes: EJG15382.1

122. aminopeptidase, EC 3.4.13.18
   Ala-Leu + H2O -> L-Leucine + L-Alanine  (cytosol)
   Genes: EJG14766.1 or EJG14406.1 or EJG15939.1 or EJG15566.1 or EJG14261.1

123. FACOAL170(anteiso), EC 6.2.1.3
   fa12 + ATP + CoA -> fa12coa + PPi + AMP  (cytosol)
   Genes: EJG15565.1 or EJG14325.1 or EJG14689.1 or EJG15643.1 or EJG15871.1 or EJG15623.1

124. Protein biosynthesis
   -> Protein biosynthesis  (cytosol)
   Genes: EJG15432.1 or EJG15143.1 or EJG14708.1 or EJG14623.1 or (EJG15684.1 and EJG14820.1 and EJG15254.1 and EJG15414.1 and EJG15488.1 and EJG15299.1 and EJG14290.1 and EJG14218.1 and EJG14303.1 and EJG14271.1 and EJG14762.1 and EJG14270.1 and EJG16100.1 and EJG14514.1 and EJG15306.1 and EJG15307.1 and EJG15704.1 and EJG14295.1 and EJG14555.1 and EJG16083.1 and EJG14293.1 and EJG14297.1 and EJG15732.1 and EJG15309.1 and EJG14306.1 and EJG14107.1 and EJG15580.1 and EJG15851.1 and EJG14296.1 and EJG15716.1 and EJG14909.1 and EJG15407.1 and EJG14577.1 and EJG14282.1 and EJG15729.1 and EJG14301.1 and EJG15938.1 and EJG14291.1 and EJG14794.1 and EJG14285.1 and EJG14570.1 and EJG14128.1 and EJG15678.1 and EJG14298.1 and EJG15200.1 and EJG15366.1 and EJG14308.1 and EJG14751.1 and EJG14621.1 and EJG14294.1 and EJG14273.1 and EJG15410.1 and EJG15311.1 and EJG14300.1 and EJG15576.1 and EJG16107.1 and EJG14264.1 and EJG15322.1 and EJG15687.1 and EJG16015.1 and EJG14588.1 and EJG15644.1 and EJG14283.1 and EJG15567.1 and EJG15312.1 and EJG14287.1 and EJG15815.1 and EJG14292.1 and EJG14204.1 and EJG14278.1) or EJG15297.1

125. dTDP-6-deoxy-L-mannose:NADP+ 4-oxidoreductase, EC 1.1.1.133
   GDP-L-rhamnose + NADP <-> GDP-4-oxo-L-rhamnose + NADPH + H+  (cytosol)
   Genes: EJG15011.1

126. Octodecanoyl-ACP:NADP+ oxidoreductase (A-specific), EC 1.3.1.0
   trans-Octodec-2-enoyl-ACP + NADPH + H+ -> Octodecanoyl-ACP + NADP  (cytosol)
   Genes: EJG14592.1 or EJG16006.1 or EJG14799.1

127. CDP-diacylglycerol synthetase (n-C16:1), EC 2.7.7.41
   1,2-dihexadec-9-enoyl-sn-glycerol 3-phosphate + CTP -> CDP-1,2-dihexadec-9-enoylglycerol + PPi + H+  (cytosol)
   Genes: EJG14780.1

128. anteisopentadecanoyl-phosphatidate cytidylyltransferase, EC 2.7.7.41
   1,2-dianteisopentadecanoyl-sn-glycerol 3-phosphate + CTP -> PPi + H+ + CDP-1,2-dianteisopentadecanoylglycerol  (cytosol)
   Genes: EJG14780.1

129. Lysophospholipase L2 (2-acylglycerophosphoglycerol, n-C14:1), EC 3.1.1.5
   2-Acyl-sn-glycero-3-phosphoglycerol tetradec-7-enoyl + H2O -> H+ + Glycerophosphoglycerol + tetradecenoate  (cytosol)
   Genes: EJG14624.1 or EJG14222.1

130. iron (III) dicitrate transport via ABC system
   2 Citrate [extracellular space] + fe3 [extracellular space] + H2O [cytosol] + ATP [cytosol] -> 2 Citrate [cytosol] + fe3 [cytosol] + ADP [cytosol] + Phosphate [cytosol] + H+ [cytosol]
   Genes: EJG15693.1 or EJG15692.1 or EJG15686.1

131. 1-Deoxy-D-xylulose kinase, EC 2.7.1.-
   1-Deoxy-D-xylulose + ATP -> ADP + H+ + 1-deoxy-D-xylulose5-phosphate  (cytosol)
   Genes: EJG14973.1 or EJG14985.1

132. Maltodextrin glucosidase (dextrin)
   Dextrin + 5 H2O -> 6 D-Glucose  (cytosol)
   Genes: EJG15032.1

133. ATP:D-fructose 6-phosphotransferase, EC 2.7.1.1, 2.7.1.4
   D-Fructose + ATP -> ADP + H+ + D-fructose-6-phosphate  (cytosol)
   Genes: EJG15076.1 or EJG14495.1

134. D-mannose-6-phosphate aldose-ketose-isomerase, EC 5.3.1.8
   D-mannose-6-phosphate <-> D-fructose-6-phosphate  (cytosol)
   Genes: EJG15893.1

135. D-glucose-6-phosphate aldose-ketose-isomerase, EC 5.3.1.9
   D-glucose-6-phosphate <-> D-fructose-6-phosphate  (cytosol)
   Genes: EJG15401.1

136. 1-octadec-7-enoyl-sn-glycerol 3-phosphate O-acyltransferase (n-C18:1), EC 2.3.1.51
   Octadecenoyl-ACP + H+ + 1-octadec-11-enoyl-sn-glycerol 3-phosphate -> 1,2-dioctadec-11-enoyl-sn-glycerol 3-phosphate + ACP  (cytosol)
   Genes: EJG15866.1 or EJG14775.1

137. CDP-diacylglycerol synthetase (n-C18:1), EC 2.7.7.41
   CTP + 1,2-dioctadec-11-enoyl-sn-glycerol 3-phosphate -> PPi + H+ + CDP-1,2-dioctadec-11-enoylglycerol  (cytosol)
   Genes: EJG14780.1

138. anteisoheptadecanoyl-phosphatidate cytidylyltransferase, EC 2.7.7.41
   1,2-dianteisoheptadecanoyl-sn-glycerol 3-phosphate + CTP -> CDP-1,2-dianteisoheptadecanoylglycerol + PPi + H+  (cytosol)
   Genes: EJG14780.1

139. 3-Oxooctodecanoyl-ACP:malonyl-[acyl-carrier-protein] C-acyltransferase (decarboxylating), EC 2.3.1.0
   hexadecanoyl-acp + Malonyl-acyl-carrierprotein- -> CO2 + ACP + 3-Oxooctodecanoyl-ACP  (cytosol)
   Genes: EJG14592.1 or EJG16006.1 or EJG14799.1

140. 3-Hydroxyoctodecanoyl-ACP:NADP+ oxidoreductase, EC 1.1.1.0
   3-Oxooctodecanoyl-ACP + NADPH + H+ <-> 3-Hydroxyoctodecanoyl-ACP + NADP  (cytosol)
   Genes: EJG14592.1 or EJG16006.1 or EJG14799.1

141. L-Lactate dehydrogenase (menaquinone), EC 1.1.2.3
   L-Lactate + Menaquinone 8 -> Pyruvate + Menaquinol 8  (cytosol)
   Genes: EJG14677.1

142. Lysophospholipase L2 (2-acylglycerophosphoethanolamine, n-C14:1), EC 3.1.1.5
   2-Acyl-sn-glycero-3-phosphoethanolamine tetradec-7-enoyl + H2O -> H+ + Glycerophosphoethanolamine + tetradecenoate  (cytosol)
   Genes: EJG14624.1 or EJG14222.1

143. FACOAL140(ISO), EC 6.2.1.3
   fa1 + ATP + CoA -> fa1coa + PPi + AMP  (cytosol)
   Genes: EJG15565.1 or EJG14325.1 or EJG14689.1 or EJG15643.1 or EJG15871.1 or EJG15623.1

144. CDP-diacylglycerol synthetase (n-C16:0), EC 2.7.7.41
   1,2-dihexadecanoyl-sn-glycerol 3-phosphate + CTP -> PPi + H+ + CDP-1,2-dihexadecanoylglycerol  (cytosol)
   Genes: EJG14780.1

145. PPTT, EC 2.5.1.-, 2.5.1.33
   Isopentenyldiphosphate + pendp -> PPi + H+ + all-trans-Hexaprenyl diphosphate  (cytosol)
   Genes: EJG15952.1

146. trans-hexaprenyltranstransferase, EC 2.5.1.-, 2.5.1.30
   all-trans-Hexaprenyl diphosphate + Isopentenyldiphosphate -> all-trans-Heptaprenyl diphosphate + PPi + H+  (cytosol)
   Genes: EJG15952.1

147. rxn12008, EC 2.5.1.-
   Isopentenyldiphosphate + all-trans-Heptaprenyl diphosphate -> PPi + H+ + Farnesylfarnesylgeraniol  (cytosol)

148. (E)-octaprenyl-diphosphate:isopentenyl-diphosphate octaprenyltranstransferase, EC 2.5.1.-, 2.5.1.84, 2.5.1.85
   Isopentenyldiphosphate + Farnesylfarnesylgeraniol -> Solanesyl diphosphate + PPi + H+  (cytosol)
   Genes: EJG15952.1

149. FACOAL170(ISO), EC 6.2.1.3
   fa11 + ATP + CoA -> fa11coa + PPi + AMP  (cytosol)
   Genes: EJG15565.1 or EJG14325.1 or EJG14689.1 or EJG15643.1 or EJG15871.1 or EJG15623.1

150. Lysophospholipase L1 (2-acylglycerophosphoethanolamine, n-C18:0) (periplasm), EC 3.1.1.5
   H2O + H+ + L-2-Lysophosphatidylethanolamine -> Glycerophosphoethanolamine + ocdca  (cytosol)
   Genes: EJG14624.1 or EJG14222.1

151. FACOAL150(ISO), EC 6.2.1.3
   fa3 + ATP + CoA -> fa3coa + PPi + AMP  (cytosol)
   Genes: EJG15565.1 or EJG14325.1 or EJG14689.1 or EJG15643.1 or EJG15871.1 or EJG15623.1

152. isopentadecanoyl-phosphatidate cytidylyltransferase, EC 2.7.7.41
   1,2-diisopentadecanoyl-sn-glycerol 3-phosphate + CTP -> PPi + H+ + CDP-1,2-diisopentadecanoylglycerol  (cytosol)
   Genes: EJG14780.1

153. Dihydrolipoamide:NAD+ oxidoreductase, EC 1.8.1.4
   NAD + Dihydrolipoamide <-> NADH + H+ + Lipoamide  (cytosol)
   Genes: EJG15418.1 or EJG14351.1

154. Lysophospholipase L2 (2-acylglycerophosphotidate, n-C14:1), EC 3.1.1.5
   2-tetradec-7-enoyl-sn-glycerol 3-phosphate + H2O -> 2 H+ + Glycerol-3-phosphate + tetradecenoate  (cytosol)
   Genes: EJG14624.1 or EJG14222.1

155. murein D,D-endopeptidase (murein4px4px4p) (periplasm)
   three disacharide linked murein units (tetrapeptide crosslinked tetrapeptide (A2pm->D-ala) & tetrapeptide corsslinked tetrapeptide (A2pm->D-ala)) (middle of chain) + H2O <-> three disacharide linked murein units (tetrapeptide crosslinked tetrapeptide (A2pm->D-ala), one uncrosslinked tetrapaptide) (middle of chain)  (cytosol)
   Genes: EJG14707.1

156. Undecaprenyl-diphospho-N-acetylmuramoyl-(N-acetylglucosamine)-, EC 6.3.1.2
   ATP + NH3 + Undecaprenyl-diphospho-N-acetylmuramoyl--N-acetylglucosamine-L-ala-D-glu-meso-2-6-diaminopimeloyl-D-ala-D-ala -> Undecaprenyl-diphospho-N-acetylmuramoyl-(N-acetylglucosamine)-L-alanyl-D-glutaminyl-meso-2,6-diaminopimeloyl-D-alanyl-D-alanine + ADP + Phosphate + H+  (cytosol)
   Genes: EJG15627.1 or EJG15177.1 or EJG14520.1

157. adenylate kinase (Inorganic triphosphate)
   Triphosphate + AMP <-> ADP + PPi  (cytosol)
   Genes: EJG14284.1

158. Cystathionine L-homocysteine-lyase (deaminating), EC 4.4.1.8
   H2O + Cystathionine -> NH3 + Pyruvate + Homocysteine  (cytosol)
   Genes: EJG16020.1

159. Ferredoxin:NADP+ oxidoreductase, EC 1.18.1.2
   Reducedferredoxin + NADP + H+ <-> Oxidizedferredoxin + NADPH  (cytosol)
   Genes: EJG14120.1

160. isoheptadecanoyl-phosphatidate cytidylyltransferase, EC 2.7.7.41
   1,2-diisoheptadecanoyl-sn-glycerol 3-phosphate + CTP -> PPi + H+ + CDP-1,2-diisoheptadecanoylglycerol  (cytosol)
   Genes: EJG14780.1

161. rxn04132
   5-Hydroxyisourate + H2O -> CO2 + H+ + (R)-Allantoin  (cytosol)

162. rxn04133
   H2O + 5-Hydroxyisourate -> CO2 + H+ + Allantoin  (cytosol)

163. RXN-13329
   Glyoxalate + NH3 -> Iminoglycine + H2O  (cytosol)

164. enterobactin Fe(III) binding (spontaneous)
   Enterobactin + fe3 -> Fe-enterochlin  (extracellular space)

165. TECA4S
   30 UDP-N-acetyl-D-galactosamine + H2O + 30 UDP-glucose -> 30 UDP + 30 H+ + 30 UMP + tcam  (cytosol)

166. Biotin synthase
   Dethiobiotin + H2O + ATP + 2 NAD + H2S -> 2 NADH + PPi + AMP + 3 H+ + BIOT  (cytosol)

167. stearoyl-UDP-glucosyltransferase (monoglucosyl)
   1,2-Diacyl-sn-glycerol dioctadecanoyl + UDP-glucose -> Monoglucosyl-1,2 distearoylglycerol + UDP  (cytosol)

168. stearoyl-UDP-glucosyltransferase (diglucosyl)
   UDP-glucose + Monoglucosyl-1,2 distearoylglycerol -> UDP + Diglucosyl-1,2 distearoylglycerol  (cytosol)

169. stearoyl-lipoteichoic acid synthesis (n=24), linked, unsubstituted, EC 2.7.8.12
   Diglucosyl-1,2 distearoylglycerol + 24 CDPglycerol -> 24 CMP + 24 H+ + Stearoyllipoteichoic acid (n=24), linked, unsubstituted  (cytosol)

170. stearoyl-lipoteichoic acid synthesis (n=24), linked, N-acetylglucosamine substituted, EC 2.7.8.-
   24 UDP-N-acetylglucosamine + Stearoyllipoteichoic acid (n=24), linked, unsubstituted -> 24 UDP + Stearoyllipoteichoic acid (n=24), linked, N-acetyl-D-glucosamine  (cytosol)

171. stearoyl-lipoteichoic acid synthesis (n=24), linked, glucose substituted, EC 2.4.1.52
   24 UDP-glucose + Stearoyllipoteichoic acid (n=24), linked, unsubstituted -> 24 UDP + Stearoyllipoteichoic acid (n=24), linked, glucose substituted  (cytosol)

172. diacylglycerol kinase (n-C18:0), EC 2.7.1.107
   ATP + 1,2-Diacyl-sn-glycerol dioctadecanoyl -> ADP + 1,2-dioctadecanoyl-sn-glycerol 3-phosphate  (cytosol)

173. CDP-diacylglycerol synthetase (n-C18:0), EC 2.7.7.41
   1,2-dioctadecanoyl-sn-glycerol 3-phosphate + CTP -> CDP-1,2-dioctadecanoylglycerol + PPi + H+  (cytosol)
   Genes: EJG14780.1

174. Adenosine 3',5'-bisphosphate 3'-phosphohydrolase, EC 3.1.3.7
   H2O + Adenosine 3-5-bisphosphate -> Phosphate + AMP  (cytosol)

175. CDP-glycerol:poly(glycerophosphate) glycerophosphotransferase, EC 2.7.8.12
   45 CDPglycerol + N-Acetyl-beta-D-mannosaminyl-1,4-N-acetyl-D- glucosaminyldiphosphoundecaprenol -> 45 CMP + 45 H+ + Prenol-45n teichoic acid  (cytosol)

176. Poly(glycerol-phosphate) alpha-glucosyltransferase, EC 2.4.1.52
   45 UDP-glucose + Prenol-45n teichoic acid -> 45 UDP + Prenol-45n teichoic acid-glucose substituted  (cytosol)

177. riboflavin synthase alpha chain
   5-Amino-6--5-phosphoribitylaminouracil + 4--1-D-Ribitylamino-5-aminouracil -> Phosphate + 2 6-7-Dimethyl-8--1-D-ribityllumazine  (cytosol)

178. CYSTATHIONASE-RXN
   H2O + (2R)-2-azaniumyl-4-{[(2R)-2-azaniumyl-2-carboxylatoethyl]sulfanyl}butanoate -> L-Cysteine + L-Homoserine  (cytosol)

179. GLYCOLALD-DEHYDROG-RXN
   NAD + Glycolaldehyde -> NADH + Glycolate  (cytosol)

180. RXN-7678
   NADP + Chlorophyll b -> NADPH + O2 + 7(1)-Hydroxychlorophyll a  (cytosol)

181. O3-acetyl-L-serine:thiosulfate 2-amino-2-carboxyethyltransferase (reducing, L-cysteine-forming), EC 2.5.1.47, 2.5.1.49
   H2S2O3 + O-Acetyl-L-serine + trdrd -> Acetate + Sulfite + H+ + L-Cysteine + trdox  (cytosol)
   Genes: EJG14537.1

182. peptide-methionine:thioredoxin-disulfide S-oxidoreductase, EC 1.8.4.12
   Peptide-L-methionine + H2O + trdox <-> Peptide-L-methionine (R)-S-oxide + trdrd  (cytosol)
   Genes: EJG15452.1

183. hydrogen peroxide reductase (thioredoxin), EC 1.11.1.-
   H2O2 + trdrd -> 2 H2O + trdox  (cytosol)
   Genes: EJG14581.1

184. biotin-carboxyl-carrier-protein:carbon-dioxide ligase (ADP-forming), EC 6.3.4.14
   H2CO3 + Holo-[carboxylase] + ATP -> Carboxybiotin-carboxyl-carrier protein + ADP + Phosphate + H+  (cytosol)
   Genes: EJG14765.1 and EJG14765.1

185. Acetyl-CoA:carbon-dioxide ligase (ADP-forming), EC 6.4.1.2
   Acetyl-CoA + Carboxybiotin-carboxyl-carrier protein -> Malonyl-CoA + Holo-[carboxylase]  (cytosol)
   Genes: EJG14755.1 and EJG14755.1

186. quinone reductase, EC 1.6.5.2, 1.6.5.3
   2-Demethylmenaquinone 8 + NADH + H+ -> NAD + 2-Demethylmenaquinol 8  (cytosol)
   Genes: EJG15574.1

187. fumarate reductase, EC 1.3.99.1
   Fumarate + 2-Demethylmenaquinol 8 -> Succinate + 2-Demethylmenaquinone 8  (cytosol)